SRR22360839_bin.3 (ParkinsonLab/Chicken_microbiome): mevalonate pathway I
Organism: an organism or community that the file does not name
3 reactions and 3 genes.

reaction | equation | compartment | EC | gene rule | PMID
Acetyl-CoA:acetyl-CoA C-acetyltransferase | 2 Acetyl-CoA <=> CoA + Acetoacetyl-CoA | cytosol | 2.3.1.16, 2.3.1.9 | k141_100792_1426_257 | -
butanoyl-CoA:acetyl-CoA C-butanoyltransferase | Acetyl-CoA + Butyryl-CoA <=> CoA + 3-Oxohexanoyl-CoA | cytosol | 2.3.1.9, 2.3.1.16 | k141_100792_1423_263 | -
(R)-Mevalonate:NADP+ oxidoreductase (CoA acylating) | 2 H+ + 2 NADPH + HMG-CoA => CoA + 2 NADP + Mevalonic acid | cytosol | 1.1.1.34 | k141_100792_1423_227 | -

Genes: k141_100792_1426_257, k141_100792_1423_263, k141_100792_1423_227